Fatty acid oxidation in Staphylococcus aureus M1253
Subsystem of AGORA2 Staphylococcus aureus M1253, a genome-scale metabolic model of Staphylococcus aureus M1253, version 2.01. It holds 9 reactions and 8 genes.

- Acetyl-CoA + Butanoyl-CoA <-> 3-Oxohexanoyl-CoA + CoA in the cytosol. acetyl-CoA C-acyltransferase (butanoyl-CoA) (r) (EC 2.3.1.16), encoded by (U7E_RS10955 or U7E_RS09315 or U7E_RS09915) or (U7E_RS09915 or U7E_RS10955).
- Acetyl-CoA + Hexanoyl-CoA (n-C6:0CoA) <-> 3-Oxooctanoyl-CoA + CoA in the cytosol. acetyl-CoA C-acyltransferase (hexanoyl-CoA) (r) (EC 2.3.1.16), encoded by U7E_RS10955 or U7E_RS09915 or U7E_RS09315.
- Acetyl-CoA + Octanoyl-CoA (n-C8:0CoA) <-> 3-Oxodecanoyl-CoA + CoA in the cytosol. acetyl-CoA C-acyltransferase (octanoyl-CoA) (r) (EC 2.3.1.16), encoded by U7E_RS10955 or U7E_RS09915 or U7E_RS09315.
- Acetyl-CoA + Decanoyl-CoA (n-C10:0CoA) <-> 3-Oxododecanoyl-CoA + CoA in the cytosol. acetyl-CoA C-acyltransferase (decanoyl-CoA) (r) (EC 2.3.1.16), encoded by U7E_RS10955 or U7E_RS09315 or U7E_RS09915.
- Acetyl-CoA + Dodecanoyl-CoA (n-C12:0CoA) <-> 3-Oxotetradecanoyl-CoA + CoA in the cytosol. acetyl-CoA C-acyltransferase (dodecanoyl-CoA) (r) (EC 2.3.1.16), encoded by U7E_RS10955 or U7E_RS09915 or U7E_RS09315.
- Acetyl-CoA + Tetradecanoyl-CoA (n-C14:0CoA) <-> 3-oxopalmitoyl-CoA(4-) + CoA in the cytosol. acetyl-CoA C-acyltransferase (tetradecanoyl-CoA) (r) (EC 2.3.1.16), encoded by U7E_RS10955 or U7E_RS09915 or U7E_RS09315.
- Acetyl-CoA + ATP + Bicarbonate -> ADP + H+ + Malonyl-CoA + phosphate in the cytosol. Acetyl Coenzyme A Carboxylase (EC 6.4.1.2), encoded by U7E_RS16225 or U7E_RS16230.
- acyl carrier protein + Malonyl-CoA <-> CoA + Malonyl-[acyl-carrier protein] in the cytosol. Malonyl Coenzyme A-Acp Transacylase (EC 2.3.1.85), encoded by U7E_RS14380.
- acyl carrier protein + Acetyl-CoA <-> Acetyl-ACP + CoA in the cytosol. Acetyl Coenzyme A Acp Transacylase (EC 2.3.1.38), encoded by U7E_RS12850 and U7E_RS12845.